One subsystem of Path2Models BMID000000141959, a genome-scale metabolic model of Hyphomonas neptunium (strain ATCC 15444): 9 reactions and 8 genes.
The model assigns no subsystems; reactions are grouped by the KEGG pathway of their KEGG reaction, so a group may be only a fragment of its pathway. Arrows are two-way because the pipeline did not curate directions.

reaction | equation | compartment | EC | gene rule | PMID
5,10-Methylenetetrahydrofolate:glycine hydroxymethyltransferase | (6R)-5,10-methylenetetrahydrofolate + H2O + glycine <=> L-serine + (6S)-5,6,7,8-tetrahydrofolate | intracellular | 2.1.2.1 | HNE_2060 or HNE_2719 or MetaCyc_GI69_2061_MONOMER | -
(5-Glutamyl)-peptide:amino-acid 5-glutamyltransferase | H2O + gamma-Glutamyl-beta-cyanoalanine <=> H(+) + 3-cyano-L-alaninate + L-glutamate | intracellular | 2.3.2.2 | HNE_2791 or HNE_3148 | -
gamma-Glutamyl-beta-aminopropiononitrile amidohydrolase | H2O + gamma-glutamyl-beta-aminopropiononitrile <=> β-aminopropionitrile + L-glutamate | intracellular | 2.3.2.2 | HNE_2791 or HNE_3148 | -
RXN-5341.c | H2O + linamarin <=> beta-D-glucose + 2-hydroxy-2-methylpropanenitrile | intracellular | 3.2.1.21 | HNE_2446 | -
RXN-9674.c | beta-D-glucose + (2R)-2-hydroxy-2-methylbutanenitrile <=> lotaustralin + H2O | intracellular | 3.2.1.21 | HNE_2446 | -
RXN-9588.c | H2O + dhurrin <=> beta-D-glucose + (S)-4-hydroxymandelonitrile | intracellular | 3.2.1.-, 3.2.1.21 | HNE_2446 | -
amygdalin beta-glucosidase | H2O + (R)-amygdalin <=> (R)-prunasin + D-glucopyranose | intracellular | 3.2.1.117, 3.2.1.21 | HNE_2446 | -
(R)-Prunasin beta-D-glucohydrolase | H2O + (R)-prunasin <=> mandelonitrile + D-glucopyranose | intracellular | 3.2.1.118, 3.2.1.21 | HNE_2446 | -
L-Asparagine amidohydrolase | NH4(+) + L-aspartate(1-) <=> L-asparagine zwitterion + H2O | intracellular | 3.5.1.1, 3.5.1.38, 3.5.5.4 | MetaCyc_GI69_1675_MONOMER or MetaCyc_GI69_3325_MONOMER | -

Genes: HNE_2060, HNE_2719, MetaCyc_GI69_2061_MONOMER, HNE_2791, HNE_3148, HNE_2446, MetaCyc_GI69_1675_MONOMER, MetaCyc_GI69_3325_MONOMER

Subsystem: Cyanoamino acid metabolism